One subsystem of GCF_020709235.1 (pascalaldo/bigg_models_data), a genome-scale metabolic model of an organism or community that the file does not name: 14 reactions and 37 genes.
The model file names no subsystems; reactions are grouped by the subsystem or pathway that their identifiers have in BiGG, VMH, KEGG or MetaCyc, so a group may be only a fragment of its pathway.

1. Glucose 6-phosphate dehydrogenase, EC 1.1.1.363, 1.1.1.49
   D-Glucose 6-phosphate + Nicotinamide adenine dinucleotide phosphate <-> 6-phospho-D-glucono-1,5-lactone + H+ + Nicotinamide adenine dinucleotide phosphate - reduced  (cytosol)
   Genes: CLOINNGCF_020709235_01605

2. 6-phosphogluconolactonase, EC 3.1.1.31
   6-phospho-D-glucono-1,5-lactone + H2O -> 6-Phospho-D-gluconate + H+  (cytosol)
   Genes: CLOINNGCF_020709235_01615 or CLOINNGCF_020709235_19955

3. 6-phosphogluconate dehydratase, EC 4.2.1.12
   6-Phospho-D-gluconate -> 2-Dehydro-3-deoxy-D-gluconate 6-phosphate + H2O  (cytosol)
   Genes: CLOINNGCF_020709235_04665

4. 2-dehydro-3-deoxy-phosphogluconate aldolase, EC 4.1.2.14, 4.1.2.55
   2-Dehydro-3-deoxy-D-gluconate 6-phosphate -> Glyceraldehyde 3-phosphate + Pyruvate  (cytosol)
   Genes: CLOINNGCF_020709235_08815 or CLOINNGCF_020709235_09865 or CLOINNGCF_020709235_09955 or CLOINNGCF_020709235_12825 or CLOINNGCF_020709235_15220

5. Transaldolase, EC 2.2.1.2
   Glyceraldehyde 3-phosphate + Sedoheptulose 7-phosphate <-> D-Erythrose 4-phosphate + D-Fructose 6-phosphate  (cytosol)
   Genes: CLOINNGCF_020709235_06680 or CLOINNGCF_020709235_10745 or CLOINNGCF_020709235_17960

6. Sedoheptulose 1,7-bisphosphate D-glyceraldehyde-3-phosphate-lyase, EC 4.1.2.13
   Sedoheptulose 1,7-bisphosphate <-> Dihydroxyacetone phosphate + D-Erythrose 4-phosphate  (cytosol)
   Genes: CLOINNGCF_020709235_06105 or CLOINNGCF_020709235_06160 or CLOINNGCF_020709235_06915 or CLOINNGCF_020709235_09915 or CLOINNGCF_020709235_10085 or CLOINNGCF_020709235_17405

7. Transketolase, EC 2.2.1.1
   D-Erythrose 4-phosphate + D-Xylulose 5-phosphate <-> D-Fructose 6-phosphate + Glyceraldehyde 3-phosphate  (cytosol)
   Genes: CLOINNGCF_020709235_04080 or CLOINNGCF_020709235_04085 or CLOINNGCF_020709235_15055 or CLOINNGCF_020709235_15060 or (CLOINNGCF_020709235_15055 and CLOINNGCF_020709235_15060)

8. Transketolase, EC 2.2.1.1
   Alpha-D-Ribose 5-phosphate + D-Xylulose 5-phosphate <-> Glyceraldehyde 3-phosphate + Sedoheptulose 7-phosphate  (cytosol)
   Genes: CLOINNGCF_020709235_04080 or CLOINNGCF_020709235_04085 or CLOINNGCF_020709235_15055 or CLOINNGCF_020709235_15060 or (CLOINNGCF_020709235_15055 and CLOINNGCF_020709235_15060)

9. Phosphofructokinase (s7p), EC 2.7.1.11
   ATP + Sedoheptulose 7-phosphate -> ADP + H+ + Sedoheptulose 1,7-bisphosphate  (cytosol)
   Genes: CLOINNGCF_020709235_07265 or CLOINNGCF_020709235_13505

10. Phosphogluconate dehydrogenase, EC 1.1.1.351, 1.1.1.44
   6-Phospho-D-gluconate + Nicotinamide adenine dinucleotide phosphate -> CO2 + Nicotinamide adenine dinucleotide phosphate - reduced + D-Ribulose 5-phosphate  (cytosol)
   Genes: CLOINNGCF_020709235_01610 or CLOINNGCF_020709235_08785

11. Ribulose 5-phosphate 3-epimerase, EC 5.1.3.1
   D-Ribulose 5-phosphate <-> D-Xylulose 5-phosphate  (cytosol)
   Genes: CLOINNGCF_020709235_06860 or CLOINNGCF_020709235_07090 or CLOINNGCF_020709235_08300 or CLOINNGCF_020709235_08700 or CLOINNGCF_020709235_10010

12. Ribose-5-phosphate isomerase, EC 5.3.1.6
   Alpha-D-Ribose 5-phosphate <-> D-Ribulose 5-phosphate  (cytosol)
   Genes: CLOINNGCF_020709235_01600 or CLOINNGCF_020709235_03725 or CLOINNGCF_020709235_09190 or CLOINNGCF_020709235_12545 or CLOINNGCF_020709235_16270

13. Glucose 6 phosphate isomerase, EC 5.1.3.15, 5.3.1.9
   D-Glucose 6-phosphate <-> Beta D glucose 6 phosphate  (cytosol)
   Genes: CLOINNGCF_020709235_08120

14. Beta-D-Glucose-6-phosphate NADP+ 1-oxoreductase, EC 1.1.1.363, 1.1.1.49
   Beta D glucose 6 phosphate + Nicotinamide adenine dinucleotide phosphate -> 6-phospho-D-glucono-1,5-lactone + H+ + Nicotinamide adenine dinucleotide phosphate - reduced  (cytosol)
   Genes: CLOINNGCF_020709235_01605

Subsystem: Pentose phosphate pathway